A KEGG organism pathway
Organism: Vibrio sp. NTOU-M3 (Prokaryotes > Bacteria > other Gammaproteobacteria > Vibrio)
Projected from a reference pathway through KEGG orthologs, so not all of it need apply to this organism.
Only part of this genome's gene assignments is listed here.

[Reactions]
* 5-Oxopentanoate <=> Glutarate. 5-Oxopentanoate + NAD+ + H2O <=> Glutarate + NADH + H+ (R02401, EC 1.2.1.20). Catalysed by succinate-semialdehyde dehydrogenase / glutarate-semialdehyde dehydrogenase: AB2S62_09440.
* (S)-2-Hydroxyglutarate => 2-Oxoglutarate. (S)-2-Hydroxyglutarate + Quinone <=> 2-Oxoglutarate + Hydroquinone (R12217, EC 1.1.5.13). Catalysed by (S)-2-hydroxyglutarate dehydrogenase: lhgO (AB2S62_20420).
* Crotonoyl-CoA => (S)-3-Hydroxybutanoyl-CoA. (S)-3-Hydroxybutanoyl-CoA <=> Crotonoyl-CoA + H2O (R03026, EC 4.2.1.17). Catalysed by 3-hydroxyacyl-CoA dehydrogenase / enoyl-CoA hydratase / 3-hydroxybutyryl-CoA epimerase: fadJ (AB2S62_09820); 3-hydroxyacyl-CoA dehydrogenase / enoyl-CoA hydratase / 3-hydroxybutyryl-CoA epimerase / enoyl-CoA isomerase: fadB (AB2S62_14565).
* (S)-3-Hydroxybutanoyl-CoA <=> Acetoacetyl-CoA. (S)-3-Hydroxybutanoyl-CoA + NAD+ <=> Acetoacetyl-CoA + NADH + H+ (R01975, EC 1.1.1.35). Catalysed by 3-hydroxyacyl-CoA dehydrogenase / enoyl-CoA hydratase / 3-hydroxybutyryl-CoA epimerase: fadJ; 3-hydroxyacyl-CoA dehydrogenase / enoyl-CoA hydratase / 3-hydroxybutyryl-CoA epimerase / enoyl-CoA isomerase: fadB.
* Acetoacetyl-CoA => Acetyl-CoA. 2 Acetyl-CoA <=> CoA + Acetoacetyl-CoA (R00238, EC 2.3.1.9). Catalysed by acetyl-CoA C-acetyltransferase: AB2S62_15800, AB2S62_21390.
* L-Lysine <=> D-Lysine (R00460, EC 5.1.1.10). Catalysed by amino-acid racemase: AB2S62_21945.
* [Dihydrolipoyllysine-residue succinyltransferase] S-glutaryldihydrolipoyllysine => Glutaryl-CoA. Glutaryl-CoA + Enzyme N6-(dihydrolipoyl)lysine <=> CoA + [Dihydrolipoyllysine-residue succinyltransferase] S-glutaryldihydrolipoyllysine (R02571, EC 2.3.1.61). Catalysed by 2-oxoglutarate dehydrogenase E2 component (dihydrolipoamide succinyltransferase): odhB (AB2S62_10735).
* Enzyme N6-(dihydrolipoyl)lysine => Enzyme N6-(lipoyl)lysine. Enzyme N6-(dihydrolipoyl)lysine + NAD+ <=> Enzyme N6-(lipoyl)lysine + NADH + H+ (R07618, EC 1.8.1.4). Catalysed by dihydrolipoyl dehydrogenase: AB2S62_01045, lpdA (AB2S62_12180).
* L-Lysine => Cadaverine. L-Lysine <=> Cadaverine + CO2 (R00462, EC 4.1.1.18). Catalysed by lysine decarboxylase: AB2S62_01135.

Name of this pathway: Lysine degradation - Vibrio sp. NTOU-M3
KEGG pathway vio00310
Class: Metabolism > Amino acid metabolism
